Membrane Lipid Metabolism in an organism or community that the file does not name
Subsystem of SRR9220658.asm1 (Gibbons-Lab/2021_microbiome_course_data), a genome-scale metabolic model of an organism or community that the file does not name. It holds 57 reactions and 22 genes.
The model file names no subsystems; reactions are grouped by the subsystem or pathway that their identifiers have in BiGG, VMH, KEGG or MetaCyc, so a group may be only a fragment of its pathway.

1. Acyl-CoA dehydrogenase (octadecanoyl-CoA) (ACOAD8f)
   Flavin adenine dinucleotide oxidized + Stearoyl-CoA (n-C18:0CoA) <=> Flavin adenine dinucleotide reduced + Trans-Octadec-2-enoyl-CoA  (cytosol)
   Genes: k141_168_206 or k141_190_131
   Rhea 40843, 40844; MetaNetX MNXR95317

2. 3-cis-2-trans-enoyl-CoA isomerase (CTECOAI8), EC 5.3.3.8
   Octadecenoyl-CoA (n-C18:1CoA) <=> Trans-Octadec-2-enoyl-CoA  (cytosol)
   Genes: k141_146_210 or k141_168_203 or k141_184_5
   MetaNetX MNXR96942

3. 3-hydroxyacyl-CoA dehydratase (3-hydroxyoctadecanoyl-CoA) (ECOAH8), EC 4.2.1.134, 4.2.1.17
   (S)-3-Hydroxyoctadecanoyl-CoA <=> H2O + Trans-Octadec-2-enoyl-CoA  (cytosol)
   Genes: k141_146_135 or k141_146_210 or k141_168_203 or k141_184_5
   MetaNetX MNXR97893

4. 3-cis-2-trans-enoyl-CoA isomerase (CTECOAI6), EC 5.3.3.8
   Tetradecenoyl-CoA (n-C14:1CoA) <=> Trans-Tetradec-2-enoyl-CoA  (cytosol)
   Genes: k141_146_210 or k141_168_203 or k141_184_5
   MetaNetX MNXR96940

5. Acyl-CoA dehydrogenase (tetradecanoyl-CoA) (ACOAD6f), EC 1.3.3.6, 1.3.8.7, 1.3.8.8, 1.3.8.9, 1.3.99.-, 1.3.99.3
   Flavin adenine dinucleotide oxidized + Tetradecanoyl-CoA (n-C14:0CoA) <=> Flavin adenine dinucleotide reduced + Trans-Tetradec-2-enoyl-CoA  (cytosol)
   Genes: k141_168_206 or k141_190_131
   Rhea 28358, 28359; KEGG R03990; MetaNetX MNXR95300

6. 3-hydroxyacyl-CoA dehydratase (3-hydroxytetradecanoyl-CoA) (ECOAH6), EC 4.2.1.17, 4.2.1.74
   (S)-3-Hydroxytetradecanoyl-CoA <=> H2O + Trans-Tetradec-2-enoyl-CoA  (cytosol)
   Genes: k141_145_65 or k141_146_135 or k141_146_210 or k141_168_203 or k141_184_5
   Rhea 31171, 31172; KEGG R04740; MetaNetX MNXR97891

7. 3-cis-2-trans-enoyl-CoA isomerase (CTECOAI7), EC 5.3.3.8
   Hexadecenoyl-CoA (n-C16:1CoA) <=> Trans-Hexadec-2-enoyl-CoA  (cytosol)
   Genes: k141_146_210 or k141_168_203 or k141_184_5
   MetaNetX MNXR96941

8. Acyl-CoA dehydrogenase (hexadecanoyl-CoA) (ACOAD7f), EC 1.3.3.6, 1.3.8.7, 1.3.8.8, 1.3.8.9, 1.3.99.-, 1.3.99.3
   Flavin adenine dinucleotide oxidized + Palmitoyl-CoA (n-C16:0CoA) <=> Flavin adenine dinucleotide reduced + Trans-Hexadec-2-enoyl-CoA  (cytosol)
   Genes: k141_168_206 or k141_190_131
   Rhea 30747, 30748; KEGG R01279; MetaNetX MNXR95301

9. 3-hydroxyacyl-CoA dehydratase (3-hydroxyhexadecanoyl-CoA) (ECOAH7), EC 4.2.1.17, 4.2.1.74
   (S)-3-Hydroxyhexadecanoyl-CoA <=> H2O + Trans-Hexadec-2-enoyl-CoA  (cytosol)
   Genes: k141_145_65 or k141_146_135 or k141_146_210 or k141_168_203 or k141_184_5
   Rhea 31163, 31164; KEGG R04738; MetaNetX MNXR97892

10. 3-ketoacyl-CoA thiolase (ACACT10)
   3-Oxododecanoyl-CoA + Coenzyme A => Acetyl-CoA + Decanoyl-CoA (n-C10:0CoA)  (cytosol)
   Genes: k141_146_134 or k141_184_6 or k141_96_27

11. Acetyl-CoA C-acetyltransferase (ACACT1r), EC 2.3.1.9
   2 Acetyl-CoA <=> Acetoacetyl-CoA + Coenzyme A  (cytosol)
   Genes: k141_145_156 or k141_146_134 or k141_184_6 or k141_96_27
   Rhea 21036, 21037; KEGG R00238; MetaNetX MNXR95194

12. 3-hydroxyacyl-CoA dehydrogenase (acetoacetyl-CoA) (HACD1), EC 1.1.1.35
   Acetoacetyl-CoA + H+ + Nicotinamide adenine dinucleotide - reduced <=> (S)-3-Hydroxybutanoyl-CoA + Nicotinamide adenine dinucleotide  (cytosol)
   Genes: k141_146_135 or k141_169_16 or k141_184_5
   Rhea 30799, 30800; KEGG R01975; MetaNetX MNXR100541

13. 3-hydroxyacyl-CoA dehydratase (3-hydroxybutanoyl-CoA) (ECOAH1), EC 4.2.1.150, 4.2.1.17, 4.2.1.55
   (S)-3-Hydroxybutanoyl-CoA <=> Crotonoyl-CoA + H2O  (cytosol)
   Genes: k141_146_135 or k141_146_210 or k141_168_203 or k141_184_5
   Rhea 26558, 26559; KEGG R03026; MetaNetX MNXR97883

14. Acyl-CoA dehydrogenase (butanoyl-CoA) (ACOAD1fr)
   Crotonoyl-CoA + Flavin adenine dinucleotide reduced => Butanoyl-CoA + Flavin adenine dinucleotide oxidized  (cytosol)
   Genes: k141_93_84 or k141_93_88

15. Acetyl-CoA C-acyltransferase (butanoyl-CoA) (r) (ACACT2r), EC 2.3.1.16, 2.3.1.9
   Acetyl-CoA + Butanoyl-CoA <=> 3-Oxohexanoyl-CoA + Coenzyme A  (cytosol)
   Genes: k141_145_156 or k141_146_134 or k141_184_6 or k141_96_27
   Rhea 31111, 31112; KEGG R01177; MetaNetX MNXR95196

16. 3-ketoacyl-CoA thiolase (ACACT11)
   3-Oxohexanoyl-CoA + Coenzyme A => Acetyl-CoA + Butanoyl-CoA  (cytosol)
   Genes: k141_146_134 or k141_184_6 or k141_96_27

17. Acetyl-CoA C-acyltransferase (hexanoyl-CoA) (r) (ACACT3r), EC 2.3.1.9
   Acetyl-CoA + Hexanoyl-CoA (n-C6:0CoA) <=> 3-Oxooctanoyl-CoA + Coenzyme A  (cytosol)
   Genes: k141_145_156 or k141_146_134 or k141_184_6 or k141_96_27
   MetaNetX MNXR95197

18. 3-ketoacyl-CoA thiolase (ACACT8)
   3-Oxooctanoyl-CoA + Coenzyme A => Acetyl-CoA + Hexanoyl-CoA (n-C6:0CoA)  (cytosol)
   Genes: k141_146_134 or k141_184_6 or k141_96_27

19. Acetyl-CoA C-acyltransferase (octanoyl-CoA) (r) (ACACT4r), EC 2.3.1.16, 2.3.1.9
   Acetyl-CoA + Octanoyl-CoA (n-C8:0CoA) <=> 3-Oxodecanoyl-CoA + Coenzyme A  (cytosol)
   Genes: k141_145_156 or k141_146_134 or k141_184_6 or k141_96_27
   Rhea 31087, 31088; KEGG R03778; MetaNetX MNXR95198

20. 3-ketoacyl-CoA thiolase (ACACT13)
   3-Oxodecanoyl-CoA + Coenzyme A => Acetyl-CoA + Octanoyl-CoA (n-C8:0CoA)  (cytosol)
   Genes: k141_146_134 or k141_184_6 or k141_96_27

21. Acetyl-CoA C-acyltransferase (decanoyl-CoA) (r) (ACACT5r), EC 2.3.1.9
   Acetyl-CoA + Decanoyl-CoA (n-C10:0CoA) <=> 3-Oxododecanoyl-CoA + Coenzyme A  (cytosol)
   Genes: k141_145_156 or k141_146_134 or k141_184_6 or k141_96_27
   MetaNetX MNXR95199

22. 3-hydroxyacyl-CoA dehydrogenase (3-oxododecanoyl-CoA) (HACD5), EC 1.1.1.211, 1.1.1.35
   3-Oxododecanoyl-CoA + H+ + Nicotinamide adenine dinucleotide - reduced <=> (S)-3-Hydroxydodecanoyl-CoA + Nicotinamide adenine dinucleotide  (cytosol)
   Genes: k141_146_135 or k141_184_5
   Rhea 31179, 31180; KEGG R04741; MetaNetX MNXR100546

23. 3-hydroxyacyl-CoA dehydratase (3-hydroxydodecanoyl-CoA) (ECOAH5), EC 4.2.1.17, 4.2.1.74
   (S)-3-Hydroxydodecanoyl-CoA <=> Trans-Dodec-2-enoyl-CoA + H2O  (cytosol)
   Genes: k141_146_135 or k141_146_210 or k141_168_203 or k141_184_5
   Rhea 31075, 31076; KEGG R04170; MetaNetX MNXR97890

24. Acyl-CoA dehydrogenase (dodecanoyl-CoA) (ACOAD5f), EC 1.3.3.6, 1.3.8.7, 1.3.8.8, 1.3.99.-, 1.3.99.3
   Dodecanoyl-CoA (n-C12:0CoA) + Flavin adenine dinucleotide oxidized <=> Trans-Dodec-2-enoyl-CoA + Flavin adenine dinucleotide reduced  (cytosol)
   Genes: k141_168_206 or k141_190_131
   Rhea 31039, 31040; KEGG R03857; MetaNetX MNXR95299

25. 3-hydroxyacyl-CoA dehydrogenase (3-oxododecanoyl-CoA) (HACD5i), EC 1.1.1.211, 1.1.1.35
   (S)-3-Hydroxydodecanoyl-CoA + Nicotinamide adenine dinucleotide => 3-Oxododecanoyl-CoA + H+ + Nicotinamide adenine dinucleotide - reduced  (cytosol)
   Genes: k141_146_135 or k141_184_5
   Rhea 31179, 31180; KEGG R04741; MetaNetX MNXR100546

26. Acetyl-CoA C-acyltransferase (dodecanoyl-CoA) (r) (ACACT6r), EC 2.3.1.16, 2.3.1.9
   Acetyl-CoA + Dodecanoyl-CoA (n-C12:0CoA) <=> 3-Oxotetradecanoyl-CoA + Coenzyme A  (cytosol)
   Genes: k141_145_156 or k141_146_134 or k141_184_6 or k141_96_27
   Rhea 31091, 31092; KEGG R03858; MetaNetX MNXR95201

27. 3-ketoacyl-CoA thiolase (ACACT9)
   3-Oxotetradecanoyl-CoA + Coenzyme A => Acetyl-CoA + Dodecanoyl-CoA (n-C12:0CoA)  (cytosol)
   Genes: k141_146_134 or k141_184_6 or k141_96_27

28. Acetyl-CoA C-acyltransferase (tetradecanoyl-CoA) (r) (ACACT7r), EC 2.3.1.155, 2.3.1.16, 2.3.1.9
   Acetyl-CoA + Tetradecanoyl-CoA (n-C14:0CoA) <=> 3-Oxohexadecanoyl-CoA + Coenzyme A  (cytosol)
   Genes: k141_145_156 or k141_146_134 or k141_184_6 or k141_96_27
   Rhea 18161, 18162; KEGG R03991; MetaNetX MNXR95203

29. 3-ketoacyl-CoA thiolase (ACACT12)
   3-Oxohexadecanoyl-CoA + Coenzyme A => Acetyl-CoA + Tetradecanoyl-CoA (n-C14:0CoA)  (cytosol)
   Genes: k141_146_134 or k141_184_6 or k141_96_27

30. Acetyl-CoA acyltransferase (hexadecanoyl-CoA), (r) (ACACT8r)
   3-Oxooctadecanoyl-CoA + Coenzyme A <=> Acetyl-CoA + Palmitoyl-CoA (n-C16:0CoA)  (cytosol)
   Genes: k141_145_156 or k141_146_134 or k141_184_6 or k141_96_27
   Rhea 35279, 35280; MetaNetX MNXR95204

31. Acetyl-CoA carboxylase (ACCOAC), EC 6.4.1.2
   Acetyl-CoA + ATP + Bicarbonate => ADP + H+ + Malonyl CoA + Phosphate  (cytosol)
   Genes: k141_123_231 or k141_123_232 or k141_146_159 or k141_168_347 or (k141_123_231 and k141_123_232) or (k141_123_232 and k141_146_159) or (k141_123_232 and k141_168_347) or (k141_123_231 and k141_123_232 and k141_146_159 and k141_168_347)
   Rhea 11308, 11309; KEGG R00742; MetaNetX MNXR95219

32. Malonyl-CoA-ACP transacylase (MCOATA), EC 2.3.1.-, 2.3.1.0, 2.3.1.39, 2.3.1.85, 2.3.1.86
   Acyl carrier protein + Malonyl CoA <=> Coenzyme A + Malonyl-[acyl-carrier protein]  (cytosol)
   Genes: k141_147_4 or k141_93_367 or (k141_147_2 and k141_147_4)
   KEGG R01626; MetaNetX MNXR101421

33. Acetyl-CoA:oxalate CoA-transferase (ACOXT)
   Acetyl-CoA + Oxalate <=> Acetate + Oxalyl-CoA  (cytosol)
   Genes: k141_146_118

34. Acetyl-CoA C-acyltransferase (3-oxovaleryl-CoA) (VCACT)
   Acetyl-CoA + Propanoyl-CoA <=> 3-Ocopentanoyl-CoA + Coenzyme A  (cytosol)
   Genes: k141_145_156 or k141_184_6 or k141_96_27
   MetaNetX MNXR105195

35. 3-hydroxyacyl-CoA dehydrogenase (3-hydroxyacyl-CoA dehydrogenase (3-oxovaleryl-CoA)) (HVCD)
   3-Ocopentanoyl-CoA + H+ + Nicotinamide adenine dinucleotide - reduced <=> 3-Hydroxypentoyl-CoA + Nicotinamide adenine dinucleotide  (cytosol)
   Genes: k141_184_5
   MetaNetX MNXR100745

36. 3-hydroxyacyl-CoA dehydratase (3-hydroxypentanoyl-CoA) (VECOAH)
   3-Hydroxypentoyl-CoA <=> H2O + Pent-2-enoyl-CoA  (cytosol)
   Genes: k141_146_210 or k141_168_203 or k141_184_5
   MetaNetX MNXR105198

37. 3-hydroxyacyl-CoA dehydrogenase (3-oxohexadecanoyl-CoA) (HACD7), EC 1.1.1.211, 1.1.1.35
   3-Oxohexadecanoyl-CoA + H+ + Nicotinamide adenine dinucleotide - reduced <=> (S)-3-Hydroxyhexadecanoyl-CoA + Nicotinamide adenine dinucleotide  (cytosol)
   Genes: k141_146_135 or k141_184_5
   Rhea 31159, 31160; KEGG R04737; MetaNetX MNXR100548

38. 3-hydroxyacyl-CoA dehydrogenase (3-oxohexadecanoyl-CoA) (HACD7i), EC 1.1.1.211, 1.1.1.35
   (S)-3-Hydroxyhexadecanoyl-CoA + Nicotinamide adenine dinucleotide => 3-Oxohexadecanoyl-CoA + H+ + Nicotinamide adenine dinucleotide - reduced  (cytosol)
   Genes: k141_146_135 or k141_184_5
   Rhea 31159, 31160; KEGG R04737; MetaNetX MNXR100548

39. 3-hydroxyacyl-CoA dehydrogenase (3-oxotetradecanoyl-CoA) (HACD6), EC 1.1.1.211, 1.1.1.35
   3-Oxotetradecanoyl-CoA + H+ + Nicotinamide adenine dinucleotide - reduced <=> (S)-3-Hydroxytetradecanoyl-CoA + Nicotinamide adenine dinucleotide  (cytosol)
   Genes: k141_146_135 or k141_184_5
   Rhea 31167, 31168; KEGG R04739; MetaNetX MNXR100547

40. 3-hydroxyacyl-CoA dehydrogenase (3-oxotetradecanoyl-CoA) (HACD6i), EC 1.1.1.211, 1.1.1.35
   (S)-3-Hydroxytetradecanoyl-CoA + Nicotinamide adenine dinucleotide => 3-Oxotetradecanoyl-CoA + H+ + Nicotinamide adenine dinucleotide - reduced  (cytosol)
   Genes: k141_146_135 or k141_184_5
   Rhea 31167, 31168; KEGG R04739; MetaNetX MNXR100547

41. Acyl-CoA dehydrogenase (octanoyl-CoA) (ACOAD3f), EC 1.3.3.6, 1.3.8.7, 1.3.8.8, 1.3.99.-, 1.3.99.3
   Flavin adenine dinucleotide oxidized + Octanoyl-CoA (n-C8:0CoA) <=> Flavin adenine dinucleotide reduced + Trans-Oct-2-enoyl-CoA  (cytosol)
   Genes: k141_168_206 or k141_190_131
   Rhea 30943, 30944; KEGG R03777; MetaNetX MNXR95304

42. 3-hydroxyacyl-CoA dehydratase (3-hydroxyoctanoyl-CoA) (ECOAH3), EC 4.2.1.17, 4.2.1.74
   (S)-3-Hydroxyoctanoyl-CoA <=> H2O + Trans-Oct-2-enoyl-CoA  (cytosol)
   Genes: k141_145_65 or k141_146_135 or k141_146_210 or k141_168_203 or k141_184_5
   Rhea 31199, 31200; KEGG R04746; MetaNetX MNXR97888

43. 3-hydroxyacyl-CoA dehydrogenase (3-oxodecanoyl-CoA) (HACD4), EC 1.1.1.211, 1.1.1.35
   3-Oxodecanoyl-CoA + H+ + Nicotinamide adenine dinucleotide - reduced <=> (S)-3-Hydroxydecanoyl-CoA + Nicotinamide adenine dinucleotide  (cytosol)
   Genes: k141_146_135 or k141_184_5
   Rhea 31187, 31188; KEGG R04743; MetaNetX MNXR100545

44. 3-hydroxyacyl-CoA dehydratase (3-hydroxydecanoyl-CoA) (ECOAH4), EC 4.2.1.17, 4.2.1.74
   (S)-3-Hydroxydecanoyl-CoA <=> Trans-Dec-2-enoyl-CoA + H2O  (cytosol)
   Genes: k141_145_65 or k141_146_135 or k141_146_210 or k141_168_203 or k141_184_5
   Rhea 31191, 31192; KEGG R04744; MetaNetX MNXR97889

45. Acyl-CoA dehydrogenase (decanoyl-CoA) (ACOAD4f), EC 1.3.99.3
   Decanoyl-CoA (n-C10:0CoA) + Flavin adenine dinucleotide oxidized <=> Trans-Dec-2-enoyl-CoA + Flavin adenine dinucleotide reduced  (cytosol)
   Genes: k141_168_206 or k141_190_131
   MetaNetX MNXR95298

46. 3-hydroxyacyl-CoA dehydrogenase (3-oxodecanoyl-CoA) (HACD4i), EC 1.1.1.211, 1.1.1.35
   (S)-3-Hydroxydecanoyl-CoA + Nicotinamide adenine dinucleotide => 3-Oxodecanoyl-CoA + H+ + Nicotinamide adenine dinucleotide - reduced  (cytosol)
   Genes: k141_146_135 or k141_184_5
   Rhea 31187, 31188; KEGG R04743; MetaNetX MNXR100545

47. Acyl-CoA dehydrogenase (hexanoyl-CoA) (ACOAD2f), EC 1.3.99.3
   Flavin adenine dinucleotide oxidized + Hexanoyl-CoA (n-C6:0CoA) <=> Flavin adenine dinucleotide reduced + Trans-Hex-2-enoyl-CoA  (cytosol)
   Genes: k141_168_206 or k141_190_131
   MetaNetX MNXR95303

48. 3-hydroxyacyl-CoA dehydratase (3-hydroxyhexanoyl-CoA) (ECOAH2), EC 4.2.1.17, 4.2.1.74
   (S)-3-Hydroxyhexanoyl-CoA <=> H2O + Trans-Hex-2-enoyl-CoA  (cytosol)
   Genes: k141_145_65 or k141_146_135 or k141_146_210 or k141_168_203 or k141_184_5
   Rhea 30547, 30548; KEGG R04749; MetaNetX MNXR97886

49. 3-hydroxyacyl-CoA dehydrogenase (3-oxooctanoyl-CoA) (HACD3), EC 1.1.1.211, 1.1.1.35
   3-Oxooctanoyl-CoA + H+ + Nicotinamide adenine dinucleotide - reduced <=> (S)-3-Hydroxyoctanoyl-CoA + Nicotinamide adenine dinucleotide  (cytosol)
   Genes: k141_146_135 or k141_184_5
   Rhea 31195, 31196; KEGG R04745; MetaNetX MNXR100544

50. 3-hydroxyacyl-CoA dehydrogenase (3-oxooctanoyl-CoA) (HACD3i), EC 1.1.1.211, 1.1.1.35
   (S)-3-Hydroxyoctanoyl-CoA + Nicotinamide adenine dinucleotide => 3-Oxooctanoyl-CoA + H+ + Nicotinamide adenine dinucleotide - reduced  (cytosol)
   Genes: k141_146_135 or k141_184_5
   Rhea 31195, 31196; KEGG R04745; MetaNetX MNXR100544

51. Acyl-CoA dehydrogenase (butanoyl-CoA) (ACOAD1f), EC 1.3.3.6, 1.3.8.1, 1.3.8.7, 1.3.99.-, 1.3.99.3
   Butanoyl-CoA + Flavin adenine dinucleotide oxidized => Crotonoyl-CoA + Flavin adenine dinucleotide reduced  (cytosol)
   Genes: k141_168_206 or k141_190_131
   Rhea 24004, 24005; KEGG R01175; MetaNetX MNXR95302

52. 3-hydroxyacyl-CoA dehydrogenase (3-oxohexanoyl-CoA) (HACD2), EC 1.1.1.211, 1.1.1.35
   3-Oxohexanoyl-CoA + H+ + Nicotinamide adenine dinucleotide - reduced <=> (S)-3-Hydroxyhexanoyl-CoA + Nicotinamide adenine dinucleotide  (cytosol)
   Genes: k141_146_135 or k141_184_5
   Rhea 31143, 31144; KEGG R04748; MetaNetX MNXR100543

53. 3-hydroxyacyl-CoA dehydrogenase (3-oxohexanoyl-CoA) (HACD2i), EC 1.1.1.211, 1.1.1.35
   (S)-3-Hydroxyhexanoyl-CoA + Nicotinamide adenine dinucleotide => 3-Oxohexanoyl-CoA + H+ + Nicotinamide adenine dinucleotide - reduced  (cytosol)
   Genes: k141_146_135 or k141_184_5
   Rhea 31143, 31144; KEGG R04748; MetaNetX MNXR100543

54. 3-hydroxyacyl-CoA dehydrogenase (acetoacetyl-CoA) (HACD1i), EC 1.1.1.35
   (S)-3-Hydroxybutanoyl-CoA + Nicotinamide adenine dinucleotide => Acetoacetyl-CoA + H+ + Nicotinamide adenine dinucleotide - reduced  (cytosol)
   Genes: k141_146_135 or k141_184_5
   Rhea 30799, 30800; KEGG R01975; MetaNetX MNXR100541

55. 3-ketoacyl-CoA thiolase (KAT1), EC 2.3.1.9
   Acetoacetyl-CoA + Coenzyme A => 2 Acetyl-CoA  (cytosol)
   Genes: k141_146_134 or k141_184_6 or k141_96_27
   Rhea 21036, 21037; KEGG R00238; MetaNetX MNXR95194

56. 3-hydroxyacyl-CoA dehydrogenase (3-oxooctadecanoyl-CoA), peroxisomal (HACD8), EC 1.1.1.35
   3-Oxooctadecanoyl-CoA + H+ + Nicotinamide adenine dinucleotide - reduced <=> (S)-3-Hydroxyoctadecanoyl-CoA + Nicotinamide adenine dinucleotide  (cytosol)
   Genes: k141_146_135 or k141_184_5
   MetaNetX MNXR100549

57. 3-hydroxyacyl-CoA dehydrogenase (3-oxooctadecanoyl-CoA) (HACD8i), EC 1.1.1.35
   (S)-3-Hydroxyoctadecanoyl-CoA + Nicotinamide adenine dinucleotide => 3-Oxooctadecanoyl-CoA + H+ + Nicotinamide adenine dinucleotide - reduced  (cytosol)
   Genes: k141_146_135 or k141_168_203 or k141_184_5
   MetaNetX MNXR100549